2828363.26 (emmamglass/ProbioticsAndWomensHealth): Galactose metabolism
Organism: Corynebacterium kroppenstedtii
8 reactions and 9 genes.
The model file names no subsystems; reactions are grouped by the subsystem or pathway that their identifiers have in BiGG, VMH, KEGG or MetaCyc, so a group may be only a fragment of its pathway.
Identifiers like cgv:CGLAU_08805 are KEGG genes, often of other species, which seem to stand in for this genome's matching genes.

1. ATP:D-galactose 1-phosphotransferase (rxn34770_c), EC 2.7.1.6
   Galactose + ATP <-> D-Galactose 1-phosphate + ADP + H+  (cytosol)
   Genes: cgv:CGLAU_08805 or ckp:ckrop_0225

2. UDPglucose:alpha-D-galactose-1-phosphate uridylyltransferase (rxn00701_c), EC 2.7.7.12
   UDP-glucose + D-Galactose 1-phosphate <-> UDP-galactose + Glucose-1-phosphate  (cytosol)
   Genes: pir:VN12_13410 or ckp:ckrop_0224

3. UDP-D-galactopyranose furanomutase (rxn00358_c), EC 5.4.99.9
   UDP-galactose <-> UDP-D-galacto-1,4-furanose  (cytosol)
   Genes: ckp:ckrop_0226

4. 4-epimerase (rxn38829_c), EC 5.1.3.2
   UDP-glucose <-> UDP-galactose  (cytosol)
   Genes: ckp:ckrop_1074

5. Stachyose Fructohydrolase (rxn33560_c), EC 3.2.1.26
   Stachyose + H2O <-> Manninotriose + D-Fructose  (cytosol)
   Genes: ckp:ckrop_0255 or ckp:ckrop_1697

6. Sucrose Alpha-Glucohydrolase (rxn33488_c), EC 3.2.1.10, 3.2.1.20, 3.2.1.26
   H2O + Sucrose <-> D-Fructose + ALPHA-D-GLUCOSE  (cytosol)
   Genes: ckp:ckrop_0255 or ckp:ckrop_1697

7. Raffinose Fructohydrolase (rxn31954_c), EC 3.2.1.26
   Melitose + H2O <-> Melibiose + D-Fructose  (cytosol)
   Genes: ckp:ckrop_0255 or ckp:ckrop_1697

8. ATP:D-tagatose-6-phosphate 1-phosphotransferase (rxn33087_c), EC 2.7.1.11, 2.7.1.144, 2.7.1.56
   D-Tagatose 6-phosphate + ATP <-> D-Tagatose 1,6-biphosphate + ADP + H+  (cytosol)
   Genes: ckp:ckrop_1249

Genes: cgv:CGLAU_08805, ckp:ckrop_0225, ckp:ckrop_0255, ckp:ckrop_1697, pir:VN12_13410, ckp:ckrop_0224, ckp:ckrop_1249, ckp:ckrop_0226, ckp:ckrop_1074